One subsystem of bin11.mdl (vicru93/Community-scale-metabolic-modelling-in-AD), a genome-scale metabolic model of an organism or community that the file does not name: 5 reactions and 6 genes.
The model file names no subsystems; reactions are grouped by the subsystem or pathway that their identifiers have in BiGG, VMH, KEGG or MetaCyc, so a group may be only a fragment of its pathway.

1. L-Isoleucine:2-oxoglutarate aminotransferase, EC 2.6.1.42
   2-Oxoglutarate + L-Isoleucine <-> L-Glutamate + 3MOP  (cytosol)
   Genes: bin11_IDBA_re-assembly_contigs.fa_assembly.RAST.CDS.1265_mRNA and bin11_IDBA_re-assembly_contigs.fa_assembly.RAST.CDS.1265

2. L-Valine:2-oxoglutarate aminotransferase, EC 2.6.1.42, 2.6.1.6
   2-Oxoglutarate + L-Valine <-> L-Glutamate + 3-Methyl-2-oxobutanoate  (cytosol)
   Genes: bin11_IDBA_re-assembly_contigs.fa_assembly.RAST.CDS.1265_mRNA and bin11_IDBA_re-assembly_contigs.fa_assembly.RAST.CDS.1265

3. L-Leucine:2-oxoglutarate aminotransferase, EC 2.6.1.42, 2.6.1.6, 2.6.1.67
   2-Oxoglutarate + L-Leucine <-> L-Glutamate + 4MOP  (cytosol)
   Genes: bin11_IDBA_re-assembly_contigs.fa_assembly.RAST.CDS.1265_mRNA and bin11_IDBA_re-assembly_contigs.fa_assembly.RAST.CDS.1265

4. Methylmalonyl-CoA epimerase, EC 5.1.99.1
   L-methylmalonyl-CoA <-> D-methylmalonyl-CoA  (cytosol)
   Genes: bin11_IDBA_re-assembly_contigs.fa_assembly.RAST.CDS.1326 and bin11_IDBA_re-assembly_contigs.fa_assembly.RAST.CDS.1326_mRNA

5. acetyl-CoA:propanoyl-CoA 2-C-acetyltransferase, EC 2.3.1.9, 2.3.1.16
   Acetyl-CoA + Propionyl-CoA <-> CoA + 2-Methylacetoacetyl-CoA  (cytosol)
   Genes: bin11_IDBA_re-assembly_contigs.fa_assembly.RAST.CDS.1923_mRNA and bin11_IDBA_re-assembly_contigs.fa_assembly.RAST.CDS.1923

Genes: bin11_IDBA_re-assembly_contigs.fa_assembly.RAST.CDS.1265_mRNA, bin11_IDBA_re-assembly_contigs.fa_assembly.RAST.CDS.1265, bin11_IDBA_re-assembly_contigs.fa_assembly.RAST.CDS.1326, bin11_IDBA_re-assembly_contigs.fa_assembly.RAST.CDS.1326_mRNA, bin11_IDBA_re-assembly_contigs.fa_assembly.RAST.CDS.1923_mRNA, bin11_IDBA_re-assembly_contigs.fa_assembly.RAST.CDS.1923

Subsystem: Valine, leucine and isoleucine degradation